Transport, extracellular in an organism or community that the file does not name
Subsystem of E. coli iJR904 (bioasp/meneco-pp), a genome-scale metabolic model of an organism or community that the file does not name. It holds 55 reactions.
The model file names no subsystems; reactions are grouped by the subsystem or pathway that their identifiers have in BiGG, VMH, KEGG or MetaCyc, so a group may be only a fragment of its pathway.

1. ABUTt2
   4-Aminobutanoate [extraorganism] + H+ [extraorganism] → H+ [cytosol] + 4-Aminobutanoate [cytosol]

2. Acetoacetate transport via proton symport
   Acetoacetate [extraorganism] + H+ [extraorganism] ⇌ H+ [cytosol] + Acetoacetate [cytosol]

3. N-acetyl-D-mannosamine transport via PTS
   N-Acetyl-D-mannosamine [extraorganism] + Phosphoenolpyruvate [cytosol] → Pyruvate [cytosol] + N-Acetyl-D-mannosamine 6-phosphate [cytosol]

4. Acetate reversible transport via proton symport
   Acetate [extraorganism] + H+ [extraorganism] ⇌ Acetate [cytosol] + H+ [cytosol]

5. ADEt2r
   Adenine [extraorganism] + H+ [extraorganism] ⇌ H+ [cytosol] + Adenine [cytosol]

6. 2 oxoglutarate reversible transport via symport
   2-Oxoglutarate [extraorganism] + H+ [extraorganism] ⇌ H+ [cytosol] + 2-Oxoglutarate [cytosol]

7. ASPt2
   asp-L [extraorganism] + H+ [extraorganism] → H+ [cytosol] + asp-L [cytosol]

8. L-asparate transport via proton symport (3 H)
   asp-L [extraorganism] + 3 H+ [extraorganism] → 3 H+ [cytosol] + asp-L [cytosol]

9. Butyrate transport via proton symport, reversible
   Butyrate (n-C4:0) [extraorganism] + H+ [extraorganism] ⇌ Butyrate (n-C4:0) [cytosol] + H+ [cytosol]

10. Lysine/Cadaverine antiporter
   1,5-Diaminopentane [cytosol] + H+ [extraorganism] + lys-L [extraorganism] → H+ [cytosol] + 1,5-Diaminopentane [extraorganism] + lys-L [cytosol]

11. L lysine reversible transport via proton symport
   H+ [extraorganism] + lys-L [extraorganism] ⇌ H+ [cytosol] + lys-L [cytosol]

12. Cob(1)alamin transport via ABC system, EC 3.6.3.33
   ATP C10H12N5O13P3 [cytosol] + Cob(I)alamin [extraorganism] + H2O [cytosol] → ADP C10H12N5O10P2 [cytosol] + H+ [cytosol] + Cob(I)alamin [cytosol] + Phosphate [cytosol]

13. CO2 transporter via diffusion
   CO2 [extraorganism] ⇌ CO2 [cytosol]

14. Carnitine/butyrobetaine antiporter
   L-Carnitine [extraorganism] + Gamma-butyrobetaine [cytosol] → Gamma-butyrobetaine [extraorganism] + L-Carnitine [cytosol]

15. CYTDt2r
   Cytidine [extraorganism] + H+ [extraorganism] ⇌ H+ [cytosol] + Cytidine [cytosol]

16. Deoxyadenosine transport in via proton symport
   dad-2 [extraorganism] + H+ [extraorganism] → H+ [cytosol] + dad-2 [cytosol]

17. M-diaminopimelic acid ABC transport
   Meso-2,6-Diaminoheptanedioate [extraorganism] + ATP C10H12N5O13P3 [cytosol] + H2O [cytosol] → ADP C10H12N5O10P2 [cytosol] + H+ [cytosol] + Phosphate [cytosol] + Meso-2,6-Diaminoheptanedioate [cytosol]

18. Deoxycytidine transport in via proton symport
   Deoxycytidine [extraorganism] + H+ [extraorganism] → H+ [cytosol] + Deoxycytidine [cytosol]

19. Deoxyinosine transport in via proton symport
   Deoxyinosine [extraorganism] + H+ [extraorganism] → H+ [cytosol] + Deoxyinosine [cytosol]

20. DSERt2r
   H+ [extraorganism] + ser-D [extraorganism] ⇌ H+ [cytosol] + ser-D [cytosol]

21. Deoxyuridine transport in via proton symport
   Deoxyuridine [extraorganism] + H+ [extraorganism] → H+ [cytosol] + Deoxyuridine [cytosol]

22. D lactate transport via proton symport
   H+ [extraorganism] + lac-D [extraorganism] ⇌ H+ [cytosol] + lac-D [cytosol]

23. Formate transport via diffusion
   Formate [extraorganism] ⇌ Formate [cytosol]

24. Fructose transport via PEP:Pyr PTS (f6p generating)
   D-Fructose [extraorganism] + Phosphoenolpyruvate [cytosol] → Pyruvate [cytosol] + D-Fructose 6-phosphate [cytosol]

25. Fucose 1-phosphate transport via phosphate antiport
   fuc1p-L [extraorganism] + 2 Phosphate [cytosol] → 2 Phosphate [extraorganism] + fuc1p-L [cytosol]

26. Fumarate transport via proton symport (2 H)
   Fumarate [extraorganism] + 2 H+ [extraorganism] → 2 H+ [cytosol] + Fumarate [cytosol]

27. D-glucose transport in via proton symport
   glc-D [extraorganism] + H+ [extraorganism] → H+ [cytosol] + glc-D [cytosol]

28. Glyceraldehyde facilitated diffusion
   D-Glyceraldehyde [extraorganism] ⇌ D-Glyceraldehyde [cytosol]

29. Glycerol transport via channel
   Glycerol [cytosol] ⇌ Glycerol [extraorganism]

30. Glycine reversible transport via proton symport
   Glycine [extraorganism] + H+ [extraorganism] ⇌ H+ [cytosol] + Glycine [cytosol]

31. GUAt2
   Guanine [extraorganism] + H+ [extraorganism] → H+ [cytosol] + Guanine [cytosol]

32. Hypoxanthine transport
   Hypoxanthine [extraorganism] ⇌ Hypoxanthine [cytosol]

33. L-idonate transport via proton symport, reversible, EC 3.6.3
   H+ [extraorganism] + idon-L [extraorganism] ⇌ idon-L [cytosol] + H+ [cytosol]

34. Indole transport via proton symport, reversible
   H+ [extraorganism] + Indole [extraorganism] ⇌ Indole [cytosol] + H+ [cytosol]

35. Potassium reversible transport  via proton symport
   H+ [extraorganism] + Potassium [extraorganism] ⇌ H+ [cytosol] + Potassium [cytosol]

36. Lactose transport via proton symport
   H+ [extraorganism] + Lactose C12H22O11 [extraorganism] ⇌ H+ [cytosol] + Lactose C12H22O11 [cytosol]

37. L lactate reversible transport via proton symport
   H+ [extraorganism] + lac-L [extraorganism] ⇌ H+ [cytosol] + lac-L [cytosol]

38. Maltotetraose transport via ABC system, EC 3.6.3
   ATP C10H12N5O13P3 [cytosol] + H2O [cytosol] + Maltotetraose [extraorganism] → ADP C10H12N5O10P2 [cytosol] + H+ [cytosol] + Maltotetraose [cytosol] + Phosphate [cytosol]

39. Malate transport via proton symport (2 H)
   2 H+ [extraorganism] + mal-L [extraorganism] → 2 H+ [cytosol] + mal-L [cytosol]

40. Melibiose transport in via symport
   H+ [extraorganism] + Melibiose C12H22O11 [extraorganism] → H+ [cytosol] + Melibiose C12H22O11 [cytosol]

41. NACUP
   Nicotinate [extraorganism] → Nicotinate [cytosol]

42. Sodium proton antiporter  HNA is 11
   H+ [extraorganism] + Sodium [cytosol] ⇌ H+ [cytosol] + Sodium [extraorganism]

43. Sodium proton antiporter (H:NA is 1.5)
   3 H+ [extraorganism] + 2 Sodium [cytosol] → 3 H+ [cytosol] + 2 Sodium [extraorganism]

44. Ammonia reversible transport
   Ammonium [extraorganism] ⇌ Ammonium [cytosol]

45. NMN transport via NMN glycohydrolase, EC 3.2.2.14
   H2O [cytosol] + NMN C11H14N2O8P [extraorganism] → H+ [cytosol] + Alpha-D-Ribose 5-phosphate [cytosol] + Nicotinamide [cytosol]

46. Pantothenate sodium symporter
   Sodium [extraorganism] + (R)-Pantothenate [extraorganism] → Sodium [cytosol] + (R)-Pantothenate [cytosol]

47. L proline reversible transport via proton symport
   H+ [extraorganism] + pro-L [extraorganism] ⇌ pro-L [cytosol] + H+ [cytosol]

48. Na+/Proline-L symporter
   Sodium [extraorganism] + pro-L [extraorganism] → pro-L [cytosol] + Sodium [cytosol]

49. PTRCt2r
   H+ [extraorganism] + Putrescine [extraorganism] ⇌ Putrescine [cytosol] + H+ [cytosol]

50. L-serine via sodium symport
   Sodium [extraorganism] + ser-L [extraorganism] → Sodium [cytosol] + ser-L [cytosol]

51. Succinate transport via proton symport (2 H)
   2 H+ [extraorganism] + Succinate [extraorganism] → Succinate [cytosol] + 2 H+ [cytosol]

52. Succintate transport via proton symport (3 H)
   3 H+ [extraorganism] + Succinate [extraorganism] → Succinate [cytosol] + 3 H+ [cytosol]

53. L-threonine  via sodium symport
   Sodium [extraorganism] + thr-L [extraorganism] → thr-L [cytosol] + Sodium [cytosol]

54. URAt2r
   H+ [extraorganism] + Uracil [extraorganism] ⇌ H+ [cytosol] + Uracil [cytosol]

55. Xanthine reversible transport
   Xanthine [extraorganism] ⇌ Xanthine [cytosol]